# Biosynthesis of secondary metabolites - Glaciimonas sp. PAMC28666 (part 2 of 3)
KEGG pathway glc01110
Organism: Glaciimonas sp. PAMC28666 (Prokaryotes > Bacteria > Betaproteobacteria > Glaciimonas)
Projected from a reference pathway through KEGG orthologs, so not all of it need apply to this organism.

## C5 isoprenoid biosynthesis, non-mevalonate pathway (module M00096, partly present)
4) 4-(Cytidine 5'-diphospho)-2-C-methyl-D-erythritol <=> 2-Phospho-4-(cytidine 5'-diphospho)-2-C-methyl-D-erythritol. 4-(Cytidine 5'-diphospho)-2-C-methyl-D-erythritol + ATP <=> 2-Phospho-4-(cytidine 5'-diphospho)-2-C-methyl-D-erythritol + ADP (R05634, EC 2.7.1.148). Catalysed by 4-diphosphocytidyl-2-C-methyl-D-erythritol kinase: ispE (JQN73_11060).
5) 2-Phospho-4-(cytidine 5'-diphospho)-2-C-methyl-D-erythritol <=> 2-C-Methyl-D-erythritol 2,4-cyclodiphosphate. 2-Phospho-4-(cytidine 5'-diphospho)-2-C-methyl-D-erythritol <=> 2-C-Methyl-D-erythritol 2,4-cyclodiphosphate + CMP (R05637, EC 4.6.1.12). Catalysed by 2-C-methyl-D-erythritol 2,4-cyclodiphosphate synthase: JQN73_00390.
6) 2-C-Methyl-D-erythritol 2,4-cyclodiphosphate <=> 1-Hydroxy-2-methyl-2-butenyl 4-diphosphate. 2-C-Methyl-D-erythritol 2,4-cyclodiphosphate + 2 Reduced ferredoxin <=> 1-Hydroxy-2-methyl-2-butenyl 4-diphosphate + H2O + 2 Oxidized ferredoxin (R08689, EC 1.17.7.1). Catalysed by (E)-4-hydroxy-3-methylbut-2-enyl-diphosphate synthase: ispG (JQN73_01475). Alternatively: 1-Hydroxy-2-methyl-2-butenyl 4-diphosphate + H2O + Oxidized flavodoxin <=> 2-C-Methyl-D-erythritol 2,4-cyclodiphosphate + Reduced flavodoxin (R10859, EC 1.17.7.3). Catalysed by (E)-4-hydroxy-3-methylbut-2-enyl-diphosphate synthase: ispG.
7) 1-Hydroxy-2-methyl-2-butenyl 4-diphosphate <=> Isopentenyl diphosphate. 1-Hydroxy-2-methyl-2-butenyl 4-diphosphate + 2 Reduced ferredoxin + 2 H+ <=> Isopentenyl diphosphate + 2 Oxidized ferredoxin + H2O (R05884, EC 1.17.7.4). Catalysed by 4-hydroxy-3-methylbut-2-en-1-yl diphosphate reductase: ispH (JQN73_15420).
8) Isopentenyl diphosphate <=> Dimethylallyl diphosphate. Reaction R01123. No gene is listed for this step.

## Lysine biosynthesis, DAP aminotransferase pathway, aspartate => lysine (module M00527, partly present)
1) L-Aspartate <=> 4-Phospho-L-aspartate. Reaction R00480 (JQN73_01270), as in step 1 of module M00018.
2) 4-Phospho-L-aspartate <=> L-Aspartate 4-semialdehyde. Reaction R02291 (asd), as in step 2 of module M00018.
3) L-Aspartate 4-semialdehyde <=> (2S,4S)-4-Hydroxy-2,3,4,5-tetrahydrodipicolinate. L-Aspartate 4-semialdehyde + Pyruvate <=> (2S,4S)-4-Hydroxy-2,3,4,5-tetrahydrodipicolinate + H2O (R10147, EC 4.3.3.7). Catalysed by 4-hydroxy-tetrahydrodipicolinate synthase: JQN73_01800, dapA (JQN73_05190), JQN73_21150.
4) (2S,4S)-4-Hydroxy-2,3,4,5-tetrahydrodipicolinate <=> 2,3,4,5-Tetrahydrodipicolinate. 2,3,4,5-Tetrahydrodipicolinate + NAD+ + H2O <=> (2S,4S)-4-Hydroxy-2,3,4,5-tetrahydrodipicolinate + NADH + H+ (R04198, EC 1.17.1.8). Catalysed by 4-hydroxy-tetrahydrodipicolinate reductase: dapB (JQN73_10775). Alternatively: 2,3,4,5-Tetrahydrodipicolinate + NADP+ + H2O <=> (2S,4S)-4-Hydroxy-2,3,4,5-tetrahydrodipicolinate + NADPH + H+ (R04199, EC 1.17.1.8). Catalysed by 4-hydroxy-tetrahydrodipicolinate reductase: dapB.
5) 2,3,4,5-Tetrahydrodipicolinate <=> LL-2,6-Diaminoheptanedioate. Reaction R07613. No gene is listed for this step.
6) LL-2,6-Diaminoheptanedioate <=> meso-2,6-Diaminoheptanedioate (R02735, EC 5.1.1.7). Catalysed by diaminopimelate epimerase: dapF (JQN73_07055).
7) meso-2,6-Diaminoheptanedioate <=> L-Lysine. meso-2,6-Diaminoheptanedioate <=> L-Lysine + CO2 (R00451, EC 4.1.1.20). Catalysed by diaminopimelate decarboxylase: lysA (JQN73_10135).

## Trehalose biosynthesis, D-glucose-1P => trehalose (module M00565, partly present)
1) D-Glucose 1-phosphate <=> ADP-glucose. Reaction R00948. No gene is listed for this step.
2) ADP-glucose <=> Amylose. ADP-glucose + Amylose <=> ADP + Amylose (R02421, EC 2.4.1.21). Catalysed by starch synthase: glgA (JQN73_04530).
3) Amylose <=> Starch (R02110, EC 2.4.1.18). Catalysed by 1,4-alpha-glucan branching enzyme: glgB (JQN73_04515).
4) Starch <=> Maltodextrin. Starch + n H2O <=> (n+1) Maltodextrin (R11261, EC 3.2.1.68). Catalysed by isoamylase: glgX (JQN73_04510).
5) Maltodextrin <=> 1-alpha-D-[(1->4)-alpha-D-Glucosyl](n-1)-alpha-D-glucopyranoside (R01824, EC 5.4.99.15). Catalysed by (1->4)-alpha-D-glucan 1-alpha-D-glucosylmutase: treY (JQN73_04495).
6) 1-alpha-D-[(1->4)-alpha-D-Glucosyl](n-1)-alpha-D-glucopyranoside <=> alpha,alpha-Trehalose. 1-alpha-D-[(1->4)-alpha-D-Glucosyl](n-1)-alpha-D-glucopyranoside + H2O <=> alpha,alpha-Trehalose + Maltodextrin (R11256, EC 3.2.1.141). Catalysed by maltooligosyltrehalose trehalohydrolase: treZ (JQN73_04505).

## Ornithine-ammonia cycle (module M00978, partly present)
1) Ammonia <=> L-Glutamine. Reaction R00253. No gene is listed for this step.
2) L-Glutamine <=> Carbamoyl phosphate. 2 ATP + L-Glutamine + HCO3- + H2O <=> 2 ADP + Orthophosphate + L-Glutamate + Carbamoyl phosphate (R00575, EC 6.3.5.5). Catalysed by carbamoyl-phosphate synthase large subunit: carB (JQN73_19020); carbamoyl-phosphate synthase small subunit: carA (JQN73_19015).
3) Carbamoyl phosphate <=> L-Citrulline. Carbamoyl phosphate + L-Ornithine <=> Orthophosphate + L-Citrulline (R01398, EC 2.1.3.3). Catalysed by ornithine carbamoyltransferase: argF (JQN73_14790).
4) L-Citrulline <=> N-(L-Arginino)succinate. ATP + L-Citrulline + L-Aspartate <=> AMP + Diphosphate + N-(L-Arginino)succinate (R01954, EC 6.3.4.5). Catalysed by argininosuccinate synthase: JQN73_14785.
5) N-(L-Arginino)succinate <=> L-Arginine. N-(L-Arginino)succinate <=> Fumarate + L-Arginine (R01086, EC 4.3.2.1). Catalysed by argininosuccinate lyase: argH (JQN73_03675), JQN73_07720.
6) L-Arginine <=> CO2 + Ammonia. L-Arginine + 2 H2O <=> L-Ornithine + CO2 + 2 Ammonia (R13308, EC 3.5.3.27). Catalysed by arginine dihydrolase: JQN73_07760.

## C10-C20 isoprenoid biosynthesis, bacteria (module M00364, partly present)
1) Dimethylallyl diphosphate + Isopentenyl diphosphate <=> Geranyl diphosphate. Dimethylallyl diphosphate + Isopentenyl diphosphate <=> Diphosphate + Geranyl diphosphate (R01658, EC 2.5.1.1). Catalysed by farnesyl diphosphate synthase: JQN73_11995.
2) Geranyl diphosphate + Isopentenyl diphosphate <=> trans,trans-Farnesyl diphosphate. Geranyl diphosphate + Isopentenyl diphosphate <=> Diphosphate + trans,trans-Farnesyl diphosphate (R02003, EC 2.5.1.10). Catalysed by farnesyl diphosphate synthase: JQN73_11995.
3) trans,trans-Farnesyl diphosphate + Isopentenyl diphosphate <=> Geranylgeranyl diphosphate. Reaction R02061. No gene is listed for this step.

## Further reactions
* trans,trans-Farnesyl diphosphate <=> Presqualene diphosphate. 2 trans,trans-Farnesyl diphosphate <=> Diphosphate + Presqualene diphosphate (R00702, EC 2.5.1.96). Catalysed by 4,4'-diapophytoene synthase: JQN73_08475.
* 3-Oxo-OPC8-CoA <=> OPC6-CoA. OPC6-CoA + Acetyl-CoA <=> CoA + 3-Oxo-OPC8-CoA (R07891, EC 2.3.1.16). Catalysed by acetyl-CoA acyltransferase: JQN73_06080.
* 3-Oxo-OPC6-CoA <=> OPC4-CoA. OPC4-CoA + Acetyl-CoA <=> CoA + 3-Oxo-OPC6-CoA (R07895, EC 2.3.1.16). Catalysed by acetyl-CoA acyltransferase: JQN73_06080.
* 3-Oxo-OPC4-CoA <=> (+)-7-Isojasmonic acid CoA. (+)-7-Isojasmonic acid CoA + Acetyl-CoA <=> CoA + 3-Oxo-OPC4-CoA (R07899, EC 2.3.1.16). Catalysed by acetyl-CoA acyltransferase: JQN73_06080.
* Geranylgeranyl diphosphate <=> Prephytoene diphosphate. 2 Geranylgeranyl diphosphate <=> Diphosphate + Prephytoene diphosphate (R02065, EC 2.5.1.32). Catalysed by 15-cis-phytoene synthase: hpnD (JQN73_00845).
* Prephytoene diphosphate <=> 15-cis-Phytoene. Prephytoene diphosphate <=> Diphosphate + 15-cis-Phytoene (R04218, EC 2.5.1.32). Catalysed by 15-cis-phytoene synthase: hpnD.
* Acetyl-CoA <=> Acetoacetyl-CoA. 2 Acetyl-CoA <=> CoA + Acetoacetyl-CoA (R00238, EC 2.3.1.16, 2.3.1.9). Catalysed by acetyl-CoA C-acetyltransferase: JQN73_03230, JQN73_09045, JQN73_12590, JQN73_12760, JQN73_12765, JQN73_16800, JQN73_21765; acetyl-CoA acyltransferase: JQN73_06080.
* trans-Anhydromevalonate 5-phosphate <=> Isopentenyl phosphate. trans-Anhydromevalonate 5-phosphate <=> Isopentenyl phosphate + CO2 (R12895, EC 4.1.1.126). Catalysed by flavin prenyltransferase: JQN73_10585.
* 2-Succinylbenzoyl-CoA <=> 1,4-Dihydroxy-2-naphthoyl-CoA. 2-Succinylbenzoyl-CoA <=> 1,4-Dihydroxy-2-naphthoyl-CoA + H2O (R07263, EC 4.1.3.36). Catalysed by naphthoate synthase: JQN73_16850.
* Demethylmenaquinol <=> Menaquinol. Demethylmenaquinol + S-Adenosyl-L-methionine <=> Menaquinol + S-Adenosyl-L-homocysteine (R09736, EC 2.1.1.163). Catalysed by demethylmenaquinone methyltransferase / 2-methoxy-6-polyprenyl-1,4-benzoquinol methylase: ubiE.
* 3,4-Dihydroxy-L-phenylalanine <=> 4,5-seco-Dopa. 3,4-Dihydroxy-L-phenylalanine + Oxygen <=> 4,5-seco-Dopa (R08836, EC 1.13.11.-). Catalysed by 4,5-DOPA dioxygenase extradiol: ygiD (JQN73_07220).
* D-Fructose 6-phosphate <=> D-Mannose 6-phosphate. D-Mannose 6-phosphate <=> D-Fructose 6-phosphate (R00772, EC 5.3.1.8). Catalysed by mannose-1-phosphate guanylyltransferase / mannose-6-phosphate isomerase: JQN73_10285, JQN73_10495, JQN73_13830, JQN73_17605.
* D-Mannose 6-phosphate <=> D-Mannose 1-phosphate (R01818, EC 5.4.2.8). Catalysed by phosphomannomutase / phosphoglucomutase: JQN73_12445.
* D-Mannose 1-phosphate <=> GDP-mannose. GTP + D-Mannose 1-phosphate <=> Diphosphate + GDP-mannose (R00885, EC 2.7.7.13). Catalysed by mannose-1-phosphate guanylyltransferase: JQN73_13825, JQN73_17600; mannose-1-phosphate guanylyltransferase / mannose-6-phosphate isomerase: JQN73_10285, JQN73_10495, JQN73_13830, JQN73_17605.
* Uroporphyrinogen III <=> Precorrin 2. 2 S-Adenosyl-L-methionine + Uroporphyrinogen III <=> 2 S-Adenosyl-L-homocysteine + Precorrin 2 (R03194, EC 2.1.1.107). Catalysed by uroporphyrin-III C-methyltransferase: cobA (JQN73_13915), cobA (JQN73_20105); uroporphyrin-III C-methyltransferase: JQN73_02555.
* Anthraniloyl-CoA <=> 2-Methylquinolin-4-ol. Anthraniloyl-CoA + 2 Malonyl-CoA <=> 2-Methylquinolin-4-ol + 3 CO2 + 3 CoA (R12049, EC 2.3.1.-). Catalysed by acyl carrier protein: JQN73_01610, JQN73_01615, acpP (JQN73_03475), JQN73_18905.
* Indoleglycerol phosphate <=> Indole. Indoleglycerol phosphate <=> Indole + D-Glyceraldehyde 3-phosphate (R02340, EC 4.2.1.20). Catalysed by tryptophan synthase alpha chain: JQN73_21245; tryptophan synthase beta chain: trpB.
* L-Methionine <=> S-Adenosyl-L-methionine. Orthophosphate + Diphosphate + S-Adenosyl-L-methionine <=> ATP + L-Methionine + H2O (R00177, EC 2.5.1.6). Catalysed by S-adenosylmethionine synthetase: JQN73_07040.
* L-4-Hydroxyphenylglycine + L-Arginine + L-Serine <=> Nocardicin G. 5 ATP + 3 L-4-Hydroxyphenylglycine + L-Arginine + L-Serine + H2O <=> 5 AMP + 5 Diphosphate + Nocardicin G + L-4-Hydroxyphenylglycyl-L-arginine (R10880). Catalysed by MbtH protein: JQN73_14850.
* L-Serine <=> O-Acetyl-L-serine. L-Serine + Acetyl-CoA <=> O-Acetyl-L-serine + CoA (R00586, EC 2.3.1.30). Catalysed by serine O-acetyltransferase: cysE (JQN73_01325).
* N6-Hydroxy-L-lysine <=> N6-Acetyl-N6-hydroxy-L-lysine. Acetyl-CoA + N6-Hydroxy-L-lysine <=> CoA + N6-Acetyl-N6-hydroxy-L-lysine (R03168, EC 2.3.1.102). Catalysed by acetyl CoA:N6-hydroxylysine acetyl transferase: JQN73_14960.
* Prephenate <=> L-Arogenate. Oxaloacetate + L-Arogenate <=> L-Aspartate + Prephenate (R01731, EC 2.6.1.57). Catalysed by aromatic-amino-acid transaminase: JQN73_17025.
* L-Arogenate <=> L-Phenylalanine. L-Arogenate <=> L-Phenylalanine + H2O + CO2 (R00691, EC 4.2.1.51, 4.2.1.91). Catalysed by cyclohexadienyl dehydratase: JQN73_08490; chorismate mutase / prephenate dehydratase: pheA.
* Presqualene diphosphate <=> 4,4'-Diapophytoene. Presqualene diphosphate <=> 4,4'-Diapophytoene + Diphosphate (R09793, EC 2.5.1.96). Catalysed by 4,4'-diapophytoene synthase: JQN73_08475.
* L-Glutamate + L-Cysteine => gamma-L-Glutamyl-L-cysteine. ATP + L-Glutamate + L-Cysteine <=> ADP + Orthophosphate + gamma-L-Glutamyl-L-cysteine (R00894, EC 6.3.2.2). Catalysed by glutamate---cysteine ligase: JQN73_05020, gshA (JQN73_07645).
* L-Histidine => Hercynine. L-Histidine + 3 S-Adenosyl-L-methionine + H+ <=> Hercynine + 3 S-Adenosyl-L-homocysteine (R01169, EC 2.1.1.44). Catalysed by L-histidine Nalpha-methyltransferase: egtD (JQN73_02650).
* trans,trans-Farnesyl diphosphate <=> di-trans,poly-cis-Undecaprenyl diphosphate. trans,trans-Farnesyl diphosphate + 8 Isopentenyl diphosphate <=> di-trans,poly-cis-Undecaprenyl diphosphate + 8 Diphosphate (R06447, EC 2.5.1.31). Catalysed by undecaprenyl diphosphate synthase: uppS (JQN73_17935).
* trans,trans-Farnesyl diphosphate <=> all-trans-Octaprenyl diphosphate. trans,trans-Farnesyl diphosphate + 5 Isopentenyl diphosphate <=> all-trans-Octaprenyl diphosphate + 5 Diphosphate (R09248, EC 2.5.1.90). Catalysed by octaprenyl-diphosphate synthase: ispB (JQN73_06470).
* S-Farnesyl protein <=> Protein C-terminal S-farnesyl-L-cysteine. S-Farnesyl protein + H2O <=> Protein C-terminal S-farnesyl-L-cysteine + Peptide (R09845, EC 3.4.24.84). Catalysed by STE24 endopeptidase: JQN73_14800.
* Acyl-carrier protein + Malonyl-CoA <=> Malonyl-[acyl-carrier protein]. Malonyl-CoA + Acyl-carrier protein <=> CoA + Malonyl-[acyl-carrier protein] (R01626, EC 2.3.1.39). Catalysed by [acyl-carrier-protein] S-malonyltransferase: fabD (JQN73_03485).
* Acetyl-CoA <=> Malonyl-CoA. ATP + Acetyl-CoA + HCO3- <=> ADP + Orthophosphate + Malonyl-CoA (R00742, EC 6.4.1.2). Catalysed by acetyl-CoA carboxylase, biotin carboxylase subunit: accC (JQN73_12210); acetyl-CoA carboxylase carboxyl transferase subunit alpha: JQN73_01280; acetyl-CoA carboxylase carboxyl transferase subunit beta: JQN73_21240; acetyl-CoA carboxylase biotin carboxyl carrier protein: JQN73_12215.
* Acetate <=> Acetyl-CoA. ATP + Acetate + CoA <=> AMP + Diphosphate + Acetyl-CoA (R00235, EC 6.2.1.1). Catalysed by acetyl-CoA synthetase: acs (JQN73_02930), JQN73_15290, JQN73_20160.
* Propanoyl-CoA + Acetyl-CoA <=> 2-Methylacetoacetyl-CoA. Propanoyl-CoA + Acetyl-CoA <=> CoA + 2-Methylacetoacetyl-CoA (R00927, EC 2.3.1.16). Catalysed by acetyl-CoA acyltransferase: JQN73_06080.
* Acetaldehyde <=> Acetate. Acetaldehyde + NADP+ + H2O <=> Acetate + NADPH + H+ (R00711, EC 1.2.1.-). Catalysed by aldehyde dehydrogenase: JQN73_04665.
* Malonyl-CoA <=> Dodecanoyl-[acyl-carrier protein]. Malonyl-CoA + Acetyl-CoA <=> Dodecanoyl-[acyl-carrier protein] (R11671). Catalysed by 3-oxoacyl-[acyl-carrier protein] reductase: fabG (JQN73_01545), fabG (JQN73_03480), JQN73_04780, JQN73_09685, JQN73_12570; enoyl-[acyl-carrier protein] reductase I: fabI (JQN73_02795); [acyl-carrier-protein] S-malonyltransferase: fabD.
* 4-Hydroxybenzoyl-CoA <=> 4-Hydroxybenzoate. 4-Hydroxybenzoyl-CoA + H2O <=> 4-Hydroxybenzoate + CoA (R01301, EC 3.1.2.23). Catalysed by 4-hydroxybenzoyl-CoA thioesterase: JQN73_16700.
* Phosphoenolpyruvate + Glycerone <=> Pyruvate + Glycerone phosphate (R01012, EC 2.7.1.121). Catalysed by phosphoenolpyruvate---glycerone phosphotransferase subunit DhaK: JQN73_16370.
* Pyruvate <=> Phosphoenolpyruvate. ATP + Pyruvate + H2O <=> AMP + Phosphoenolpyruvate + Orthophosphate (R00199, EC 2.7.9.2). Catalysed by pyruvate, water dikinase: ppsA (JQN73_18000).
* Pyruvate <=> Phosphoenolpyruvate. ATP + Pyruvate <=> ADP + Phosphoenolpyruvate (R00200, EC 2.7.1.40). Catalysed by pyruvate kinase: pyk (JQN73_05780), pyk (JQN73_14085).
* Pyruvate <=> Acetyl-CoA. Pyruvate + CoA + NAD+ <=> Acetyl-CoA + CO2 + NADH + H+ (R00209, EC 1.2.1.104). Catalysed by pyruvate dehydrogenase E1 component: aceE (JQN73_13615), mdeB (JQN73_16465); dihydrolipoyl dehydrogenase: lpdA; pyruvate dehydrogenase E2 component (dihydrolipoyllysine-residue acetyltransferase): aceF (JQN73_13620).
* Oxaloacetate <=> Phosphoenolpyruvate. GTP + Oxaloacetate <=> GDP + Phosphoenolpyruvate + CO2 (R00431, EC 4.1.1.32). Catalysed by phosphoenolpyruvate carboxykinase (GTP): JQN73_08700.
* Oxaloacetate <=> Phosphoenolpyruvate. ITP + Oxaloacetate <=> IDP + Phosphoenolpyruvate + CO2 (R00726, EC 4.1.1.32). Catalysed by phosphoenolpyruvate carboxykinase (GTP): JQN73_08700.
* 4-Coumarate <=> 4-Hydroxystyrene. 4-Coumarate <=> 4-Hydroxystyrene + CO2 (R02952, EC 4.1.1.102). Catalysed by flavin prenyltransferase: JQN73_10585.
* L-Tyrosine <=> 3-(4-Hydroxyphenyl)pyruvate. L-Tyrosine + 2-Oxoglutarate <=> 3-(4-Hydroxyphenyl)pyruvate + L-Glutamate (R00734, EC 2.6.1.57, 2.6.1.9). Catalysed by histidinol-phosphate aminotransferase: JQN73_05500, JQN73_09170; aromatic-amino-acid transaminase: JQN73_17025.
* Dimethylallyl diphosphate <=> tRNA containing 6-isopentenyladenosine. Dimethylallyl diphosphate + tRNA adenine <=> Diphosphate + tRNA containing 6-isopentenyladenosine (R01122, EC 2.5.1.75). Catalysed by tRNA dimethylallyltransferase: miaA (JQN73_13510).
* Dimethylallyl diphosphate <=> 1-Hydroxy-2-methyl-2-butenyl 4-diphosphate. Dimethylallyl diphosphate + 2 Oxidized ferredoxin + H2O <=> 1-Hydroxy-2-methyl-2-butenyl 4-diphosphate + 2 Reduced ferredoxin + 2 H+ (R08210, EC 1.17.7.4). Catalysed by 4-hydroxy-3-methylbut-2-en-1-yl diphosphate reductase: ispH.
* Menaquinone <=> Menaquinol. Menaquinone + H+ + NADH <=> Menaquinol + NAD+ (R02964, EC 1.6.5.2). Catalysed by NAD(P)H dehydrogenase (quinone): wrbA (JQN73_03635); NAD(P)H dehydrogenase (quinone): JQN73_22145.
* Phylloquinol <=> Phylloquinone. Phylloquinone + NADH + H+ <=> Phylloquinol + NAD+ (R03816, EC 1.6.5.2). Catalysed by NAD(P)H dehydrogenase (quinone): wrbA; NAD(P)H dehydrogenase (quinone): JQN73_22145.
* Diacetyl <=> (S)-Acetoin. Diacetyl + NADH + H+ <=> (S)-Acetoin + NAD+ (R09078, EC 1.1.1.304). Catalysed by meso-butanediol dehydrogenase / (S,S)-butanediol dehydrogenase / diacetyl reductase: JQN73_16420.
* L-Valine <=> 3-Methyl-2-oxobutanoic acid. L-Valine + Pyruvate <=> 3-Methyl-2-oxobutanoic acid + L-Alanine (R01215, EC 2.6.1.66). Catalysed by alanine-synthesizing transaminase: JQN73_19285.
* 2-Oxoglutarate <=> Succinyl-CoA. 2-Oxoglutarate + CoA + NAD+ <=> Succinyl-CoA + CO2 + NADH + H+ (R08549, EC 1.2.1.105). Catalysed by 2-oxoglutarate dehydrogenase E1 component: JQN73_19975; dihydrolipoyl dehydrogenase: lpdA; 2-oxoglutarate dehydrogenase E2 component (dihydrolipoamide succinyltransferase): odhB (JQN73_19980).
* L-Glutamate <=> 2-Oxoglutarate. 2 L-Glutamate + NADP+ <=> L-Glutamine + 2-Oxoglutarate + NADPH + H+ (R00114, EC 1.4.1.13). Catalysed by glutamate synthase (NADPH) large chain: JQN73_06240; glutamate synthase (NADPH) small chain: JQN73_06235.
* L-Glutamate <=> L-Glutamyl 5-phosphate. ATP + L-Glutamate <=> ADP + L-Glutamyl 5-phosphate (R00239, EC 2.7.2.11). Catalysed by glutamate 5-kinase: JQN73_10610.
* L-Glutamate <=> N-Acetyl-L-glutamate. Acetyl-CoA + L-Glutamate <=> CoA + N-Acetyl-L-glutamate (R00259, EC 2.3.1.1). Catalysed by glutamate N-acetyltransferase / amino-acid N-acetyltransferase: argJ (JQN73_06525); amino-acid N-acetyltransferase: argA (JQN73_03820).
* N-Acetyl-L-glutamate <=> N-Acetyl-L-glutamate 5-phosphate. ATP + N-Acetyl-L-glutamate <=> ADP + N-Acetyl-L-glutamate 5-phosphate (R02649, EC 2.7.2.8). Catalysed by acetylglutamate kinase: argB (JQN73_07910).
* Uroporphyrinogen I <=> Coproporphyrinogen I. Uroporphyrinogen I <=> Coproporphyrinogen I + 4 CO2 (R04972, EC 4.1.1.37). Catalysed by uroporphyrinogen decarboxylase: JQN73_08460.
* Protoporphyrin <=> Magnesium protoporphyrin. ATP + Protoporphyrin + Magnesium cation + H2O <=> ADP + Orthophosphate + Magnesium protoporphyrin + 2 H+ (R03877, EC 6.6.1.1). Catalysed by magnesium chelatase subunit D: JQN73_08165.
* Heme <=> Heme O. Heme + H2O + trans,trans-Farnesyl diphosphate <=> Heme O + Diphosphate (R07411, EC 2.5.1.141). Catalysed by heme o synthase: JQN73_05960.
* Heme O <=> Heme A. Heme O + H2O + 2 Acceptor <=> Heme A + 2 Reduced acceptor (R07412, EC 1.17.99.9). Catalysed by heme a synthase: JQN73_05965.
* Heme <=> Biliverdin-IX-delta. Heme + 3 Reduced acceptor + 3 Oxygen <=> Biliverdin-IX-delta + CO + Fe2+ + 3 Acceptor + 3 H2O (R11816, EC 1.14.99.58). Catalysed by heme oxygenase (biliverdin-IX-beta and delta-forming): JQN73_21080.
* 3-Phospho-D-glycerate <=> 3-Phospho-D-glyceroyl phosphate. ATP + 3-Phospho-D-glycerate <=> ADP + 3-Phospho-D-glyceroyl phosphate (R01512, EC 2.7.2.3). Catalysed by phosphoglycerate kinase: JQN73_05785.
* 3-Phospho-D-glycerate <=> 3-Phosphonooxypyruvate. 3-Phospho-D-glycerate + NAD+ <=> 3-Phosphonooxypyruvate + NADH + H+ (R01513, EC 1.1.1.95). Catalysed by D-3-phosphoglycerate dehydrogenase / 2-oxoglutarate reductase: JQN73_08705.
* L-Serine <=> Pyruvate. L-Serine <=> Pyruvate + Ammonia (R00220, EC 4.3.1.17, 4.3.1.19). Catalysed by L-serine dehydratase: JQN73_15250, JQN73_21605; threonine dehydratase: ilvA (JQN73_11110); L-serine/L-threonine ammonia-lyase: JQN73_09035.
* L-Serine <=> O-Phospho-L-serine. O-Phospho-L-serine + H2O <=> L-Serine + Orthophosphate (R00582, EC 3.1.3.3). Catalysed by phosphoserine phosphatase: serB (JQN73_00405).
* O-Phospho-L-serine <=> 3-Phosphonooxypyruvate. O-Phospho-L-serine + 2-Oxoglutarate <=> 3-Phosphonooxypyruvate + L-Glutamate (R04173, EC 2.6.1.52). Catalysed by phosphoserine aminotransferase: serC (JQN73_05510).
* L-Cystathionine <=> L-Homocysteine. L-Cystathionine + H2O <=> L-Homocysteine + Ammonia + Pyruvate (R01286, EC 4.4.1.13). Catalysed by cysteine-S-conjugate beta-lyase: JQN73_00415, metC (JQN73_15025), metC (JQN73_21095).
* L-Homocysteine <=> L-Methionine. 5-Methyltetrahydrofolate + L-Homocysteine <=> Tetrahydrofolate + L-Methionine (R00946, EC 2.1.1.13). Catalysed by 5-methyltetrahydrofolate--homocysteine methyltransferase: metH (JQN73_07730).
* 2-(2'-Methylthio)ethylmalic acid <=> 3-(2'-Methylthio)ethylmalic acid (R08620, EC 4.2.1.170). Catalysed by 3-isopropylmalate/(R)-2-methylmalate dehydratase large subunit: leuC, JQN73_06040.
* 2-Oxo-5-methylthiopentanoic acid <=> Homomethionine. 2-Oxo-5-methylthiopentanoic acid + L-Amino acid <=> Homomethionine + 2-Oxo acid (R08622, EC 2.6.1.-). Catalysed by branched-chain amino acid aminotransferase: JQN73_05790.
* L-Homocysteine <=> L-Methionine. 5-Methyltetrahydropteroyltri-L-glutamate + L-Homocysteine <=> Tetrahydropteroyltri-L-glutamate + L-Methionine (R04405, EC 2.1.1.14). Catalysed by 5-methyltetrahydropteroyltriglutamate--homocysteine methyltransferase: metE (JQN73_02195).
* D-Glycerate <=> 2-Phospho-D-glycerate. D-Glycerate + ATP <=> 2-Phospho-D-glycerate + ADP (R08572, EC 2.7.1.165). Catalysed by glycerate 2-kinase: JQN73_14080.
* 2-Phospho-D-glycerate <=> Phosphoenolpyruvate. 2-Phospho-D-glycerate <=> Phosphoenolpyruvate + H2O (R00658, EC 4.2.1.11). Catalysed by enolase 1/2/3: eno (JQN73_15500).
* 2-Phospho-D-glycerate <=> 3-Phospho-D-glycerate (R01518, EC 5.4.2.11). Catalysed by 2,3-bisphosphoglycerate-dependent phosphoglycerate mutase: gpmA (JQN73_07140); 2,3-bisphosphoglycerate-dependent phosphoglycerate mutase: JQN73_06655.
* Ammonia <=> L-Glutamine. L-Glutamine + H2O <=> L-Glutamate + Ammonia (R00256, EC 6.3.5.5). Catalysed by carbamoyl-phosphate synthase large subunit: carB; carbamoyl-phosphate synthase small subunit: carA.
* L-Proline <=> (S)-1-Pyrroline-5-carboxylate. L-Proline + NAD+ <=> (S)-1-Pyrroline-5-carboxylate + NADH + H+ (R01248, EC 1.5.1.2). Catalysed by pyrroline-5-carboxylate reductase: JQN73_12070.
* L-Proline <=> (S)-1-Pyrroline-5-carboxylate. L-Proline + NADP+ <=> (S)-1-Pyrroline-5-carboxylate + NADPH + H+ (R01251, EC 1.5.1.2). Catalysed by pyrroline-5-carboxylate reductase: JQN73_12070.
* L-Proline <=> (S)-1-Pyrroline-5-carboxylate. L-Proline + Quinone <=> (S)-1-Pyrroline-5-carboxylate + Hydroquinone (R01253, EC 1.5.5.2). Catalysed by RHH-type transcriptional regulator, proline utilization regulon repressor / proline dehydrogenase / delta 1-pyrroline-5-carboxylate dehydrogenase: putA (JQN73_08655).
* ATP + Glycerol <=> ADP + sn-Glycerol 3-phosphate (R00847, EC 2.7.1.30). Catalysed by glycerol kinase: glpK (JQN73_12040).
* CDP-diacylglycerol <=> Phosphatidylserine. CDP-diacylglycerol + L-Serine <=> CMP + Phosphatidylserine (R01800, EC 2.7.8.8). Catalysed by CDP-diacylglycerol---serine O-phosphatidyltransferase: pssA (JQN73_15575).
* Phosphatidylserine <=> Phosphatidylethanolamine. Phosphatidylserine <=> Phosphatidylethanolamine + CO2 (R02055, EC 4.1.1.65). Catalysed by phosphatidylserine decarboxylase: JQN73_15570.
* Phosphatidate <=> CDP-diacylglycerol. CTP + Phosphatidate <=> Diphosphate + CDP-diacylglycerol (R01799, EC 2.7.7.41). Catalysed by phosphatidate cytidylyltransferase: JQN73_17940.
* Phosphatidate <=> 1-Acyl-sn-glycerol 3-phosphate. Phosphatidate + CoA <=> 1-Acyl-sn-glycerol 3-phosphate + Acyl-CoA (R02241, EC 2.3.1.51). Catalysed by 1-acyl-sn-glycerol-3-phosphate acyltransferase: JQN73_12340, JQN73_13360.
* 1,2-Diacyl-sn-glycerol <=> Phosphatidate. ATP + 1,2-Diacyl-sn-glycerol <=> ADP + Phosphatidate (R02240, EC 2.7.1.107). Catalysed by diacylglycerol kinase (ATP): JQN73_17290.
* ADP <=> ATP. ATP + NDP <=> ADP + Nucleoside triphosphate (R00331, EC 2.7.4.6). Catalysed by nucleoside-diphosphate kinase: ndk (JQN73_01495).
* L-Ornithine <=> L-Glutamate 5-semialdehyde. L-Ornithine + 2-Oxoglutarate <=> L-Glutamate 5-semialdehyde + L-Glutamate (R00667, EC 2.6.1.13). Catalysed by ornithine--oxo-acid transaminase: rocD (JQN73_07765).
* L-Glutamate 5-semialdehyde <=> L-Glutamyl 5-phosphate. L-Glutamate 5-semialdehyde + Orthophosphate + NADP+ <=> L-Glutamyl 5-phosphate + NADPH + H+ (R03313, EC 1.2.1.41). Catalysed by glutamate-5-semialdehyde dehydrogenase: JQN73_10745.
